Aminosugar metabolism in Bacteroides sp.
Subsystem of Bacteroides sp. 1_1_6 (cgj-tang/MAMBO_MCMC_run), a genome-scale metabolic model of Bacteroides sp.. It holds 5 reactions and 9 genes.
The model file names no subsystems; reactions are grouped by the subsystem or pathway that their identifiers have in BiGG, VMH, KEGG or MetaCyc, so a group may be only a fragment of its pathway.

reaction | equation | compartment | EC | gene rule | PMID
N-acetylglucosamine 2-epimerase | N-acetyl-D-glucosamine ⇌ N-acetyl-D-mannosamine | cytosol | 5.1.3.8 | 0000000.0.peg.2818 [g27] or 0000000.0.peg.3396 [g28] or 0000000.0.peg.91 [g29] | -
N-acetylneuraminate synthase | N-acetyl-D-mannosamine + H2O + Phosphoenolpyruvate → N-acetylneuraminate + phosphate | cytosol | 2.5.1.56, 4.1.3.19 | 0000000.0.peg.4165 [g39] | -
CMP sialic acid synthase | N-acetylneuraminate + CTP → CMP-N-acetyl-beta-neuraminate(2-) + Diphosphate | cytosol | 2.7.7.43 | 0000000.0.peg.2822 [g191] | -
UDP-N-acetyl-D-glucosamine 2-epimerase (Hydrolysis) | H2O + UDP-N-acetyl-alpha-D-glucosamine(2-) ⇌ N-acetyl-D-mannosamine + H+ + UDP | cytosol | 5.1.3.14 | 0000000.0.peg.1348 [g729] or 0000000.0.peg.266 [g730] or 0000000.0.peg.941 [g731] | -
UDP-N-acetylglucosamine 1-carboxyvinyltransferase (EC 2.5.1.7) | Phosphoenolpyruvate + UDP-N-acetyl-alpha-D-glucosamine(2-) ⇌ phosphate + UDP-N-acetyl-3-O-(1-carboxyvinyl)-D-glucosamine | cytosol | 2.5.1.7 | 0000000.0.peg.3196 [g736] | -

Genes: 0000000.0.peg.2818, 0000000.0.peg.3396, 0000000.0.peg.91, 0000000.0.peg.4165, 0000000.0.peg.2822, 0000000.0.peg.1348, 0000000.0.peg.266, 0000000.0.peg.941, 0000000.0.peg.3196